EMBL GEMs Treponema succinifaciens DSM 2489: Methylglyoxal Metabolism
Organism: Treponema succinifaciens DSM 2489
4 reactions and 4 genes.
The model file names no subsystems; reactions are grouped by the subsystem or pathway that their identifiers have in BiGG, VMH, KEGG or MetaCyc, so a group may be only a fragment of its pathway.

1. Hydroxyacylglutathione hydrolase (GLYOX), EC 3.1.2.6
   H2O + (R)-S-Lactoylglutathione → Reduced glutathione + H+ + D-Lactate  (cytosol)
   Genes: TRESU_RS01930 [WP_013700638_1] or WP_081454748.1

2. Lacaldehyde reductase (R-propane-1,2-diol forming) (LCARR), EC 1.1.1.77
   H+ + D-Lactaldehyde + NADH ⇌ (R)-Propane-1,2-diol + NAD+  (cytosol)
   Genes: TRESU_RS04950 [WP_013701188_1]

3. Methylglyoxal synthase (MGSA), EC 4.2.3.3
   Dihydroxyacetone phosphate → Methylglyoxal + Phosphate  (cytosol)
   Genes: none (spontaneous)

4. Aldose reductase (methylglyoxal) (ALR2), EC 1.1.1.-
   H+ + Methylglyoxal + NADPH → Acetol + NADP+  (cytosol)
   Genes: TRESU_RS12135 [WP_013702493_1]